A KEGG organism pathway
Organism: Chitinophaga filiformis (Prokaryotes > Bacteria > Bacteroidota > Chitinophaga) (part 1 of 2)
Genes are placed on KEGG's reference pathway by orthology. The organism may not use every step.

## Reaction sequence 1
Step 1: beta-D-Glucose 6-phosphate <=> D-Glucono-1,5-lactone 6-phosphate. beta-D-Glucose 6-phosphate + NADP+ <=> D-Glucono-1,5-lactone 6-phosphate + NADPH + H+ (R02736, EC 1.1.1.363, 1.1.1.49). Catalysed by glucose-6-phosphate 1-dehydrogenase: zwf (MYF79_07430). Alternatively: beta-D-Glucose 6-phosphate + NAD+ <=> D-Glucono-1,5-lactone 6-phosphate + NADH + H+ (R10907, EC 1.1.1.363). Catalysed by glucose-6-phosphate 1-dehydrogenase: zwf.
Step 2: D-Glucono-1,5-lactone 6-phosphate <=> 6-Phospho-D-gluconate. D-Glucono-1,5-lactone 6-phosphate + H2O <=> 6-Phospho-D-gluconate (R02035, EC 3.1.1.31). Catalysed by 6-phosphogluconolactonase: pgl (MYF79_07435); 6-phosphogluconolactonase: MYF79_03740, MYF79_23025.
Step 3: 6-Phospho-D-gluconate <=> D-Ribulose 5-phosphate. 6-Phospho-D-gluconate + NADP+ <=> D-Ribulose 5-phosphate + CO2 + NADPH + H+ (R01528, EC 1.1.1.44). Catalysed by 6-phosphogluconate dehydrogenase: gndA (MYF79_07425). Alternatively: 6-Phospho-D-gluconate + NAD+ <=> D-Ribulose 5-phosphate + CO2 + NADH + H+ (R10221, EC 1.1.1.343). Catalysed by 6-phosphogluconate dehydrogenase: gndA.
Step 4: D-Ribulose 5-phosphate <=> D-Xylulose 5-phosphate (R01529, EC 5.1.3.1). Catalysed by ribulose-phosphate 3-epimerase: rpe (MYF79_22535).
Step 5: From the product of step 3: D-Ribulose 5-phosphate <=> D-Ribose 5-phosphate. D-Ribose 5-phosphate <=> D-Ribulose 5-phosphate (R01056, EC 5.3.1.6). Catalysed by ribose 5-phosphate isomerase A: rpiA (MYF79_03800), rpiA (MYF79_11985); ribose 5-phosphate isomerase B: rpiB (MYF79_05065).
Step 6: D-Ribose 5-phosphate + D-Xylulose 5-phosphate <=> Sedoheptulose 7-phosphate + D-Glyceraldehyde 3-phosphate. Sedoheptulose 7-phosphate + D-Glyceraldehyde 3-phosphate <=> D-Ribose 5-phosphate + D-Xylulose 5-phosphate (R01641, EC 2.2.1.1). Catalysed by transketolase: MYF79_01010, MYF79_02025.
Step 7: Sedoheptulose 7-phosphate + D-Glyceraldehyde 3-phosphate <=> D-Erythrose 4-phosphate + D-Fructose 6-phosphate (R08575, EC 2.2.1.2). Catalysed by transaldolase: fsa (MYF79_08460).
Step 8: D-Erythrose 4-phosphate + D-Xylulose 5-phosphate <=> D-Fructose 6-phosphate + D-Glyceraldehyde 3-phosphate. D-Fructose 6-phosphate + D-Glyceraldehyde 3-phosphate <=> D-Erythrose 4-phosphate + D-Xylulose 5-phosphate (R01067, EC 2.2.1.1). Catalysed by transketolase: MYF79_01010, MYF79_02025.
Step 9: D-Fructose 6-phosphate <=> alpha-D-Glucose 6-phosphate. alpha-D-Glucose 6-phosphate <=> D-Fructose 6-phosphate (R13199, EC 5.3.1.9). Catalysed by glucose-6-phosphate isomerase: pgi (MYF79_22825).
Step 10: alpha-D-Glucose 6-phosphate <=> beta-D-Glucose 6-phosphate (R02739, EC 5.3.1.9). Catalysed by glucose-6-phosphate isomerase: pgi.

## Reaction sequence 2
Step 1: D-Galacturonate <=> D-Tagaturonate (R01983, EC 5.3.1.12). Catalysed by glucuronate isomerase: uxaC (MYF79_22865), uxaC (MYF79_29870).
Step 2: D-Tagaturonate <=> D-Altronate. D-Altronate + NAD+ <=> D-Tagaturonate + NADH + H+ (R02555, EC 1.1.1.58). Catalysed by tagaturonate reductase: MYF79_22875, MYF79_29875.
Step 3: D-Altronate <=> 2-Dehydro-3-deoxy-D-gluconate. D-Altronate <=> 2-Dehydro-3-deoxy-D-gluconate + H2O (R01540, EC 4.2.1.7). Catalysed by altronate hydrolase: MYF79_22870, MYF79_29850.
Step 4: 2-Dehydro-3-deoxy-D-gluconate <=> 2-Dehydro-3-deoxy-6-phospho-D-gluconate. ATP + 2-Dehydro-3-deoxy-D-gluconate <=> ADP + 2-Dehydro-3-deoxy-6-phospho-D-gluconate (R01541, EC 2.7.1.45). Catalysed by 2-dehydro-3-deoxygluconokinase: MYF79_29865.
Step 5: 2-Dehydro-3-deoxy-6-phospho-D-gluconate <=> Pyruvate + D-Glyceraldehyde 3-phosphate. 2-Dehydro-3-deoxy-6-phospho-D-gluconate <=> D-Glyceraldehyde 3-phosphate + Pyruvate (R05605, EC 4.1.2.14). Catalysed by 2-dehydro-3-deoxyphosphogluconate aldolase / (4S)-4-hydroxy-2-oxoglutarate aldolase: MYF79_29860.

## Reaction sequence 3
Step 1: Sulfate <=> Adenylyl sulfate. ATP + Sulfate <=> Diphosphate + Adenylyl sulfate (R00529, EC 2.7.7.4). Catalysed by sulfate adenylyltransferase subunit 1: MYF79_10090; sulfate adenylyltransferase subunit 2: MYF79_10095.
Step 2: Adenylyl sulfate <=> 3'-Phosphoadenylyl sulfate. ATP + Adenylyl sulfate <=> ADP + 3'-Phosphoadenylyl sulfate (R00509, EC 2.7.1.25). Catalysed by adenylylsulfate kinase: cysC (MYF79_17860), cysC (MYF79_25605), cysC (MYF79_28100).
Step 3: 3'-Phosphoadenylyl sulfate <=> Sulfite. Thioredoxin + 3'-Phosphoadenylyl sulfate <=> Thioredoxin disulfide + Sulfite + Adenosine 3',5'-bisphosphate (R02021, EC 1.8.4.8). Catalysed by phosphoadenosine phosphosulfate reductase: MYF79_10100.
Step 4: Sulfite <=> Hydrogen sulfide. Hydrogen sulfide + 6 Oxidized ferredoxin + 3 H2O <=> Sulfite + 6 Reduced ferredoxin + 6 H+ (R00859, EC 1.8.7.1). Catalysed by sulfite reductase (ferredoxin): MYF79_29005.

## Reaction sequence 4
Step 1: Phosphoenolpyruvate + CO2 <=> Oxaloacetate. Orthophosphate + Oxaloacetate <=> H2O + Phosphoenolpyruvate + CO2 (R00345, EC 4.1.1.31). Catalysed by phosphoenolpyruvate carboxylase: MYF79_07380.
Step 2: Oxaloacetate <=> (S)-Malate. (S)-Malate + NAD+ <=> Oxaloacetate + NADH + H+ (R00342, EC 1.1.1.37). Catalysed by malate dehydrogenase: mdh (MYF79_08345).

## Reaction sequence 5 (genes listed for only part of it)
Step 1: Acetyl-CoA <=> Pyruvate. 2 Reduced ferredoxin + Acetyl-CoA + CO2 + 2 H+ <=> 2 Oxidized ferredoxin + Pyruvate + CoA (R01196, EC 1.2.7.11). Catalysed by 2-oxoglutarate/2-oxoacid ferredoxin oxidoreductase subunit alpha: MYF79_05800; 2-oxoglutarate/2-oxoacid ferredoxin oxidoreductase subunit beta: MYF79_05125.
Step 2: Pyruvate <=> Phosphoenolpyruvate. ATP + Pyruvate + H2O <=> AMP + Phosphoenolpyruvate + Orthophosphate (R00199, EC 2.7.9.2). Catalysed by pyruvate, water dikinase: ppsA (MYF79_00960), ppsA (MYF79_15635).
Step 3: Phosphoenolpyruvate <=> Oxaloacetate. Reaction R00345 (MYF79_07380), as in step 1 of reaction sequence 4.
Step 4: Oxaloacetate <=> (S)-Malate. Reaction R00342 (mdh), as in step 2 of reaction sequence 4.
Step 5: (S)-Malate <=> Fumarate. (S)-Malate <=> Fumarate + H2O (R01082, EC 4.2.1.2). Catalysed by fumarate hydratase, class II: fumC (MYF79_01260).
Step 6: Fumarate <=> Succinate. Quinone + Succinate <=> Hydroquinone + Fumarate (R02164, EC 1.3.5.1). Catalysed by succinate dehydrogenase flavoprotein subunit: MYF79_28595; succinate dehydrogenase iron-sulfur subunit: MYF79_28590; succinate dehydrogenase cytochrome b subunit: MYF79_28600, MYF79_31555.
Step 7: Succinate <=> Succinyl-CoA. ATP + Succinate + CoA <=> ADP + Orthophosphate + Succinyl-CoA (R00405, EC 6.2.1.5). Catalysed by succinyl-CoA synthetase alpha subunit: sucD (MYF79_06095); succinyl-CoA synthetase beta subunit: sucC (MYF79_28930).
Step 8: Succinyl-CoA <=> 2-Oxoglutarate. 2 Reduced ferredoxin + Succinyl-CoA + CO2 + 2 H+ <=> 2 Oxidized ferredoxin + 2-Oxoglutarate + CoA (R01197, EC 1.2.7.11, 1.2.7.3). Catalysed by 2-oxoglutarate/2-oxoacid ferredoxin oxidoreductase subunit alpha: MYF79_05800; 2-oxoglutarate/2-oxoacid ferredoxin oxidoreductase subunit beta: MYF79_05125.
Step 9: 2-Oxoglutarate <=> Isocitrate. Isocitrate + NADP+ <=> 2-Oxoglutarate + CO2 + NADPH + H+ (R00267, EC 1.1.1.42). Catalysed by isocitrate dehydrogenase: icd (MYF79_28895), MYF79_28900.
Step 10: Isocitrate <=> cis-Aconitate. Isocitrate <=> cis-Aconitate + H2O (R01900, EC 4.2.1.3). Catalysed by aconitate hydratase: MYF79_10050.
Step 11: cis-Aconitate <=> Citrate. Citrate <=> cis-Aconitate + H2O (R01325, EC 4.2.1.3). Catalysed by aconitate hydratase: MYF79_10050.
Step 12: Citrate <=> (3S)-Citryl-CoA. Reaction R01322. No gene is listed for this step.
Step 13: (3S)-Citryl-CoA <=> Oxaloacetate + Acetyl-CoA. Reaction R00354. No gene is listed for this step.

## Reaction sequence 6 (genes listed for only part of it)
Step 1: CO2 + D-Ribulose 1,5-bisphosphate <=> 3-Phospho-D-glycerate. Reaction R00024. No gene is listed for this step.
Step 2: 3-Phospho-D-glycerate <=> 3-Phospho-D-glyceroyl phosphate. ATP + 3-Phospho-D-glycerate <=> ADP + 3-Phospho-D-glyceroyl phosphate (R01512, EC 2.7.2.3). Catalysed by phosphoglycerate kinase: MYF79_06945.
Step 3: 3-Phospho-D-glyceroyl phosphate <=> D-Glyceraldehyde 3-phosphate. D-Glyceraldehyde 3-phosphate + Orthophosphate + NAD+ <=> 3-Phospho-D-glyceroyl phosphate + NADH + H+ (R01061, EC 1.2.1.12). Catalysed by glyceraldehyde 3-phosphate dehydrogenase (phosphorylating): gap (MYF79_06940), gap (MYF79_22905), MYF79_28165.
Step 4: D-Glyceraldehyde 3-phosphate <=> Glycerone phosphate (R01015, EC 5.3.1.1). Catalysed by triosephosphate isomerase (TIM): tpiA (MYF79_26870).
Step 5: D-Glyceraldehyde 3-phosphate + Glycerone phosphate <=> D-Fructose 1,6-bisphosphate. D-Fructose 1,6-bisphosphate <=> Glycerone phosphate + D-Glyceraldehyde 3-phosphate (R01068, EC 4.1.2.13). Catalysed by fructose-bisphosphate aldolase, class II: fbaA (MYF79_19550); fructose-bisphosphate aldolase, class I: MYF79_16920.
Step 6: D-Fructose 1,6-bisphosphate <=> D-Fructose 6-phosphate. D-Fructose 1,6-bisphosphate + H2O <=> D-Fructose 6-phosphate + Orthophosphate (R00762, EC 3.1.3.11). Catalysed by fructose-1,6-bisphosphatase I: fbp (MYF79_22405).
Step 7: D-Fructose 6-phosphate + D-Glyceraldehyde 3-phosphate <=> D-Erythrose 4-phosphate + D-Xylulose 5-phosphate. Reaction R01067 (MYF79_01010, MYF79_02025), as in step 8 of reaction sequence 1.
Step 8: D-Erythrose 4-phosphate + Glycerone phosphate <=> Sedoheptulose 1,7-bisphosphate. Sedoheptulose 1,7-bisphosphate <=> Glycerone phosphate + D-Erythrose 4-phosphate (R01829, EC 4.1.2.13). Catalysed by fructose-bisphosphate aldolase, class II: fbaA; fructose-bisphosphate aldolase, class I: MYF79_16920.
Step 9: From the product of step 7: D-Erythrose 4-phosphate + D-Fructose 6-phosphate <=> Sedoheptulose 7-phosphate + D-Glyceraldehyde 3-phosphate. Reaction R08575 (fsa), as in step 7 of reaction sequence 1.
Step 10: From the product of step 8: Sedoheptulose 1,7-bisphosphate <=> Sedoheptulose 7-phosphate. Reaction R01845. No gene is listed for this step.
Step 11: Sedoheptulose 7-phosphate + D-Glyceraldehyde 3-phosphate <=> D-Ribose 5-phosphate + D-Xylulose 5-phosphate. Reaction R01641 (MYF79_01010, MYF79_02025), as in step 6 of reaction sequence 1.
Step 12: D-Ribose 5-phosphate <=> D-Ribulose 5-phosphate. Reaction R01056 (rpiA, rpiB), as in step 5 of reaction sequence 1.
Step 13: From the product of step 11: D-Xylulose 5-phosphate <=> D-Ribulose 5-phosphate. Reaction R01529 (rpe), as in step 4 of reaction sequence 1.
Step 14: D-Ribulose 5-phosphate <=> D-Ribulose 1,5-bisphosphate. Reaction R01523. No gene is listed for this step.

## Reaction sequence 7 (genes listed for only part of it)
Step 1: Phenylacetic acid <=> Phenylacetyl-CoA. ATP + Phenylacetic acid + CoA <=> AMP + Diphosphate + Phenylacetyl-CoA (R02539, EC 6.2.1.30). Catalysed by phenylacetate-CoA ligase: MYF79_09340.
Step 2: Phenylacetyl-CoA <=> 2-(1,2-Epoxy-1,2-dihydrophenyl)acetyl-CoA. Phenylacetyl-CoA + Oxygen + NADPH + H+ <=> 2-(1,2-Epoxy-1,2-dihydrophenyl)acetyl-CoA + H2O + NADP+ (R09838, EC 1.14.13.149). Catalysed by ring-1,2-phenylacetyl-CoA epoxidase subunit PaaA: paaA (MYF79_03925); ring-1,2-phenylacetyl-CoA epoxidase subunit PaaB: MYF79_03930; ring-1,2-phenylacetyl-CoA epoxidase subunit PaaC: paaC (MYF79_03935); ring-1,2-phenylacetyl-CoA epoxidase subunit PaaD: paaJ (MYF79_03940).
Step 3: 2-(1,2-Epoxy-1,2-dihydrophenyl)acetyl-CoA <=> 2-Oxepin-2(3H)-ylideneacetyl-CoA (R09837, EC 5.3.3.18). Catalysed by 2-(1,2-epoxy-1,2-dihydrophenyl)acetyl-CoA isomerase: MYF79_03040.
Step 4: 2-Oxepin-2(3H)-ylideneacetyl-CoA <=> 3-Oxo-5,6-dehydrosuberyl-CoA semialdehyde. Reaction R09836. No gene is listed for this step.
Step 5: 3-Oxo-5,6-dehydrosuberyl-CoA semialdehyde <=> 3-Oxo-5,6-dehydrosuberyl-CoA. Reaction R09820. No gene is listed for this step.
Step 6: 3-Oxo-5,6-dehydrosuberyl-CoA <=> 5-Carboxy-2-pentenoyl-CoA. 3-Oxo-5,6-dehydrosuberyl-CoA + CoA <=> 5-Carboxy-2-pentenoyl-CoA + Acetyl-CoA (R09839, EC 2.3.1.223). Catalysed by 2-(1,2-epoxy-1,2-dihydrophenyl)acetyl-CoA isomerase: MYF79_03040.
Step 7: 5-Carboxy-2-pentenoyl-CoA <=> (3S)-3-Hydroxyadipyl-CoA. 5-Carboxy-2-pentenoyl-CoA + H2O <=> (3S)-3-Hydroxyadipyl-CoA (R06942, EC 4.2.1.17). Catalysed by enoyl-CoA hydratase: MYF79_27360.
Step 8: (3S)-3-Hydroxyadipyl-CoA <=> 3-Oxoadipyl-CoA. (3S)-3-Hydroxyadipyl-CoA + NAD+ <=> 3-Oxoadipyl-CoA + NADH + H+ (R06941, EC 1.1.1.157). Catalysed by 3-hydroxybutyryl-CoA dehydrogenase: MYF79_03465, MYF79_28285.
Step 9: 3-Oxoadipyl-CoA <=> Succinyl-CoA. Succinyl-CoA + Acetyl-CoA <=> CoA + 3-Oxoadipyl-CoA (R00829, EC 2.3.1.16). Catalysed by acetyl-CoA acyltransferase: MYF79_31195.

## Reaction sequence 8 (genes listed for only part of it)
Step 1: Glycine <=> L-Serine. 5,10-Methylenetetrahydrofolate + Glycine + H2O <=> Tetrahydrofolate + L-Serine (R00945, EC 2.1.2.1). Catalysed by glycine hydroxymethyltransferase: MYF79_32345.
Step 2: L-Serine <=> Hydroxypyruvate. Reaction R00588. No gene is listed for this step.
Step 3: Hydroxypyruvate <=> D-Glycerate. D-Glycerate + NAD+ <=> Hydroxypyruvate + NADH + H+ (R01388, EC 1.1.1.26). Catalysed by glyoxylate reductase: MYF79_29595.
Step 4: D-Glycerate <=> 2-Phospho-D-glycerate. D-Glycerate + ATP <=> 2-Phospho-D-glycerate + ADP (R08572, EC 2.7.1.165). Catalysed by glycerate 2-kinase: MYF79_07530.
Step 5: 2-Phospho-D-glycerate <=> Phosphoenolpyruvate. 2-Phospho-D-glycerate <=> Phosphoenolpyruvate + H2O (R00658, EC 4.2.1.11). Catalysed by enolase 1/2/3: eno (MYF79_05840).
Step 6: Phosphoenolpyruvate <=> Oxaloacetate. Reaction R00345 (MYF79_07380), as in step 1 of reaction sequence 4.
Step 7: Oxaloacetate <=> (S)-Malate. Reaction R00342 (mdh), as in step 2 of reaction sequence 4.
Step 8: (S)-Malate <=> L-Malyl-CoA. Reaction R01256. No gene is listed for this step.
Step 9: L-Malyl-CoA <=> Glyoxylate. Reaction R00473. No gene is listed for this step.
Step 10: Glyoxylate <=> Glycine. Reaction R00588. No gene is listed for this step.

## Reaction sequence 9 (genes listed for only part of it)
Step 1: Oxaloacetate + Propanoyl-CoA <=> 2-Methylcitrate. Reaction R00931. No gene is listed for this step.
Step 2: 2-Methylcitrate <=> 2-Methyl-trans-aconitate. Reaction R11263. No gene is listed for this step.
Step 3: 2-Methyl-trans-aconitate <=> (Z)-But-2-ene-1,2,3-tricarboxylate. Reaction R11264. No gene is listed for this step.
  Alternative to steps 2-3: 2-Methylcitrate <=> (Z)-But-2-ene-1,2,3-tricarboxylate. 2-Methylcitrate <=> (Z)-But-2-ene-1,2,3-tricarboxylate + H2O (R04424, EC 4.2.1.79). Catalysed by 2-methylcitrate dehydratase: MYF79_14755.
Step 4: (Z)-But-2-ene-1,2,3-tricarboxylate <=> (2S,3R)-3-Hydroxybutane-1,2,3-tricarboxylate. Reaction R04425. No gene is listed for this step.
Step 5: (2S,3R)-3-Hydroxybutane-1,2,3-tricarboxylate <=> Succinate. Reaction R00409. No gene is listed for this step.
Step 6: Succinate <=> Fumarate. Reaction R02164 (MYF79_28595, MYF79_28590, MYF79_28600, MYF79_31555), as in step 6 of reaction sequence 5.
Step 7: Fumarate <=> (S)-Malate. Reaction R01082 (fumC), as in step 5 of reaction sequence 5.
Step 8: (S)-Malate <=> Oxaloacetate. Reaction R00342 (mdh), as in step 2 of reaction sequence 4. Alternatively: (S)-Malate + Quinone <=> Oxaloacetate + Hydroquinone (R00361, EC 1.1.5.4). Catalysed by malate dehydrogenase (quinone): MYF79_11760.

## Reaction sequence 10 (genes listed for only part of it)
Step 1: Phosphoenolpyruvate <=> (2R)-O-Phospho-3-sulfolactate. (2R)-O-Phospho-3-sulfolactate <=> Sulfite + Phosphoenolpyruvate (R07476, EC 4.4.1.19). Catalysed by phosphosulfolactate synthase: MYF79_08415, MYF79_23445.
Step 2: (2R)-O-Phospho-3-sulfolactate <=> (2R)-3-Sulfolactate. (2R)-O-Phospho-3-sulfolactate + H2O <=> (2R)-3-Sulfolactate + Orthophosphate (R05789, EC 3.1.3.71). Catalysed by 2-phosphosulfolactate phosphatase: MYF79_03055.
Step 3: (2R)-3-Sulfolactate <=> 3-Sulfopyruvate. (2R)-3-Sulfolactate + NAD+ <=> 3-Sulfopyruvate + NADH + H+ (R07136, EC 1.1.1.337, 1.1.1.37). Catalysed by malate dehydrogenase: mdh; L-2-hydroxycarboxylate dehydrogenase (NAD+): MYF79_30070.
Step 4: 3-Sulfopyruvate <=> Sulfoacetaldehyde. Reaction R05774. No gene is listed for this step.
Step 5: Sulfoacetaldehyde <=> Coenzyme M. Reaction R09153. No gene is listed for this step.

## Reaction sequence 11
Step 1: Nitrate <=> Nitrite. Nitrite + H2O + 2 Oxidized ferredoxin <=> Nitrate + 2 Reduced ferredoxin (R00791, EC 1.7.7.2). Catalysed by ferredoxin-nitrate reductase: MYF79_11770. Alternatively: Nitrite + Acceptor + H2O <=> Nitrate + Reduced acceptor (R00798, EC 1.7.99.-). Catalysed by assimilatory nitrate reductase catalytic subunit: MYF79_13105.
Step 2: Nitrite <=> Ammonia. Ammonia + 3 NAD+ + 2 H2O <=> Nitrite + 3 NADH + 3 H+ (R00787, EC 1.7.1.15). Catalysed by nitrite reductase (NADH) large subunit: nirB (MYF79_11790); nitrite reductase (NADH) small subunit: nirD (MYF79_11785).

## Reaction sequence 12 (genes listed for only part of it)
Step 1: Thiosulfate <=> Tetrathionate. 2 Thiosulfate + Decylubiquinone <=> Tetrathionate + Decylubiquinol (R07177, EC 1.8.5.2). Catalysed by thiosulfate dehydrogenase (quinone) large subunit: MYF79_18555. Alternatively: 2 Thiosulfate + 2 Ferricytochrome c <=> Tetrathionate + 2 Ferrocytochrome c (R00029, EC 1.8.2.2). Catalysed by thiosulfate dehydrogenase: MYF79_12800.
Step 2: Tetrathionate <=> Sulfur + Thiosulfate + Sulfate. Reaction R13400. No gene is listed for this step.

## Further reactions
  Acetyl-CoA <=> Malonyl-CoA. ATP + Acetyl-CoA + HCO3- <=> ADP + Orthophosphate + Malonyl-CoA (R00742, EC 6.4.1.2). Catalysed by acetyl-CoA carboxylase, biotin carboxylase subunit: accC (MYF79_07635), accC (MYF79_08365); acetyl-CoA carboxylase carboxyl transferase subunit alpha: MYF79_29085; acetyl-CoA carboxylase carboxyl transferase subunit beta: accD (MYF79_19555); acetyl-CoA carboxylase biotin carboxyl carrier protein: accB (MYF79_08360).
  3-Hydroxypropionyl-CoA <=> Propenoyl-CoA. 3-Hydroxypropionyl-CoA <=> Propenoyl-CoA + H2O (R03045, EC 4.2.1.17). Catalysed by enoyl-CoA hydratase: MYF79_27360.
  Propanoyl-CoA <=> (S)-Methylmalonyl-CoA. ATP + Propanoyl-CoA + HCO3- <=> ADP + Orthophosphate + (S)-Methylmalonyl-CoA (R01859, EC 6.4.1.3). Catalysed by propionyl-CoA carboxylase beta subunit: MYF79_11585.
  (S)-Methylmalonyl-CoA <=> (R)-Methylmalonyl-CoA. (R)-Methylmalonyl-CoA <=> (S)-Methylmalonyl-CoA (R02765, EC 5.1.99.1). Catalysed by methylmalonyl-CoA/ethylmalonyl-CoA epimerase: mce (MYF79_01215).
  (R)-Methylmalonyl-CoA <=> Succinyl-CoA (R00833, EC 5.4.99.2). Catalysed by methylmalonyl-CoA mutase, N-terminal domain: MYF79_27125; methylmalonyl-CoA mutase, C-terminal domain: MYF79_01275.
  Crotonoyl-CoA <=> (S)-3-Hydroxybutanoyl-CoA. (S)-3-Hydroxybutanoyl-CoA <=> Crotonoyl-CoA + H2O (R03026, EC 4.2.1.17). Catalysed by enoyl-CoA hydratase: MYF79_27360.
  (S)-3-Hydroxybutanoyl-CoA <=> Acetoacetyl-CoA. (S)-3-Hydroxybutanoyl-CoA + NAD+ <=> Acetoacetyl-CoA + NADH + H+ (R01975, EC 1.1.1.35). Catalysed by 3-hydroxyacyl-CoA dehydrogenase: MYF79_30980.
  Acetoacetyl-CoA <=> Acetyl-CoA. 2 Acetyl-CoA <=> CoA + Acetoacetyl-CoA (R00238, EC 2.3.1.16, 2.3.1.9). Catalysed by acetyl-CoA C-acetyltransferase: MYF79_11220; acetyl-CoA acyltransferase: MYF79_31195.
  (2S)-Ethylmalonyl-CoA <=> (2R)-Ethylmalonyl-CoA (R09979, EC 5.1.99.1). Catalysed by methylmalonyl-CoA/ethylmalonyl-CoA epimerase: mce.
  Oxaloacetate + Acetyl-CoA <=> Citrate. Citrate + CoA <=> Acetyl-CoA + H2O + Oxaloacetate (R00351, EC 2.3.3.1). Catalysed by citrate synthase: MYF79_30280.
  Isocitrate <=> Oxalosuccinate. Isocitrate + NADP+ <=> Oxalosuccinate + NADPH + H+ (R01899, EC 1.1.1.42). Catalysed by isocitrate dehydrogenase: icd, MYF79_28900.
  Oxalosuccinate <=> 2-Oxoglutarate. Oxalosuccinate <=> 2-Oxoglutarate + CO2 (R00268, EC 1.1.1.42). Catalysed by isocitrate dehydrogenase: icd, MYF79_28900.
  2-Oxoglutarate <=> L-Glutamate. L-Glutamate + NADP+ + H2O <=> 2-Oxoglutarate + Ammonia + NADPH + H+ (R00248, EC 1.4.1.13, 1.4.1.3). Catalysed by glutamate dehydrogenase (NAD(P)+): MYF79_07655; glutamate synthase (NADPH) large chain: gltB (MYF79_03650); glutamate synthase (NADPH) small chain: MYF79_03655.
  5-Oxopentanoate <=> Glutarate. 5-Oxopentanoate + NAD+ + H2O <=> Glutarate + NADH + H+ (R02401, EC 1.2.1.20). Catalysed by succinate-semialdehyde dehydrogenase / glutarate-semialdehyde dehydrogenase: MYF79_11435.
  Glutaryl-CoA <=> Crotonoyl-CoA. Glutaryl-CoA + Electron-transferring flavoprotein <=> Crotonoyl-CoA + Reduced electron-transferring flavoprotein + CO2 (R02488, EC 1.3.8.6). Catalysed by glutaryl-CoA dehydrogenase: MYF79_21630, MYF79_28255.
  L-2-Aminoadipate 6-semialdehyde <=> L-2-Aminoadipate (R13037). Catalysed by L-aminoadipate-semialdehyde dehydrogenase: MYF79_19480.
  Coenzyme M 7-mercaptoheptanoylthreonine-phosphate heterodisulfide <=> Coenzyme B + Coenzyme M. Coenzyme M 7-mercaptoheptanoylthreonine-phosphate heterodisulfide + Dihydromethanophenazine <=> Coenzyme B + Coenzyme M + Methanophenazine (R04540, EC 1.8.98.1). Catalysed by heterodisulfide reductase subunit D: MYF79_25515.
  Acetate <=> Acetyl phosphate. ATP + Acetate <=> ADP + Acetyl phosphate (R00315, EC 2.7.2.1). Catalysed by acetate kinase: MYF79_27680.
  Acetate <=> Acetyl-CoA. ATP + Acetate + CoA <=> AMP + Diphosphate + Acetyl-CoA (R00235, EC 6.2.1.1). Catalysed by acetyl-CoA synthetase: acs (MYF79_04575).
  10-Formyltetrahydrofolate <=> 5,10-Methenyltetrahydrofolate. 5,10-Methenyltetrahydrofolate + H2O <=> 10-Formyltetrahydrofolate + H+ (R01655, EC 3.5.4.9). Catalysed by methylenetetrahydrofolate dehydrogenase (NADP+) / methenyltetrahydrofolate cyclohydrolase: folD (MYF79_30350).
  5,10-Methenyltetrahydrofolate <=> 5,10-Methylenetetrahydrofolate. 5,10-Methylenetetrahydrofolate + NADP+ <=> 5,10-Methenyltetrahydrofolate + NADPH (R01220, EC 1.5.1.5). Catalysed by methylenetetrahydrofolate dehydrogenase (NADP+) / methenyltetrahydrofolate cyclohydrolase: folD.
  5,10-Methylenetetrahydrofolate <=> 5-Methyltetrahydrofolate. 5-Methyltetrahydrofolate + NAD+ <=> 5,10-Methylenetetrahydrofolate + NADH + H+ (R07168, EC 1.5.1.54). Catalysed by methylenetetrahydrofolate reductase (NADH): metF (MYF79_04310).
  L-Aspartate <=> 4-Phospho-L-aspartate. ATP + L-Aspartate <=> ADP + 4-Phospho-L-aspartate (R00480, EC 2.7.2.4). Catalysed by aspartate kinase: MYF79_22410, MYF79_30065; bifunctional aspartokinase / homoserine dehydrogenase 1: thrA (MYF79_22515).
  4-Phospho-L-aspartate <=> L-Aspartate 4-semialdehyde. L-Aspartate 4-semialdehyde + Orthophosphate + NADP+ <=> 4-Phospho-L-aspartate + NADPH + H+ (R02291, EC 1.2.1.11). Catalysed by aspartate-semialdehyde dehydrogenase: MYF79_02760.
  L-Ribulose 5-phosphate <=> D-Xylulose 5-phosphate (R05850, EC 5.1.3.4). Catalysed by L-ribulose-5-phosphate 4-epimerase: MYF79_18110.
  3-Oxopropanoate <=> Acetyl-CoA. 3-Oxopropanoate + CoA + NAD+ <=> Acetyl-CoA + CO2 + NADH + H+ (R00705, EC 1.2.1.18, 1.2.1.27). Catalysed by malonate-semialdehyde dehydrogenase (acetylating) / methylmalonate-semialdehyde dehydrogenase: MYF79_21280.
  3-Oxopropanoate <=> Acetyl-CoA. 3-Oxopropanoate + CoA + NADP+ <=> Acetyl-CoA + CO2 + NADPH + H+ (R00706, EC 1.2.1.18). Catalysed by malonate-semialdehyde dehydrogenase (acetylating) / methylmalonate-semialdehyde dehydrogenase: MYF79_21280.
  D-Fructose 6-phosphate <=> D-Fructose 1,6-bisphosphate. ATP + D-Fructose 6-phosphate <=> ADP + D-Fructose 1,6-bisphosphate (R00756, EC 2.7.1.11). Catalysed by 6-phosphofructokinase 1: pfkA (MYF79_11455); 6-phosphofructokinase 2: MYF79_15695.
  Oxaloacetate <=> Phosphoenolpyruvate. ATP + Oxaloacetate <=> ADP + Phosphoenolpyruvate + CO2 (R00341, EC 4.1.1.49). Catalysed by phosphoenolpyruvate carboxykinase (ATP): pckA (MYF79_30345).
  (S)-Malate <=> Pyruvate + CO2. (S)-Malate + NADP+ <=> Pyruvate + CO2 + NADPH + H+ (R00216, EC 1.1.1.40). Catalysed by malate dehydrogenase (oxaloacetate-decarboxylating)(NADP+): MYF79_06075.
  Benzene <=> Phenol. Benzene + Oxygen + NADH + H+ <=> Phenol + NAD+ + H2O (R10042, EC 1.14.13.244). Catalysed by phenol/toluene 2-monooxygenase (NADH) P5/A5: MYF79_02125.
  Phenol <=> Catechol. Phenol + Oxygen + NADH + H+ <=> Catechol + NAD+ + H2O (R10043, EC 1.14.13.244). Catalysed by phenol/toluene 2-monooxygenase (NADH) P5/A5: MYF79_02125.
  Thiosulfate <=> Sulfate. Thiosulfate + 5 H2O + 8 Ferricytochrome c <=> 2 Sulfate + 8 Ferrocytochrome c + 10 H+ (R10151). Catalysed by sulfane dehydrogenase subunit SoxC: soxC (MYF79_01780); S-disulfanyl-L-cysteine oxidoreductase SoxD: MYF79_01785.
  Nitric oxide <=> Nitrous oxide. 2 Nitric oxide + 2 Ferrocytochrome c + 2 H+ <=> Nitrous oxide + 2 Ferricytochrome c + H2O (R00294, EC 1.7.2.5). Catalysed by nitric oxide reductase subunit B: MYF79_25015.
  Nitrous oxide <=> Nitrogen. Nitrogen + 2 Ferricytochrome c + H2O <=> Nitrous oxide + 2 Ferrocytochrome c + 2 H+ (R02804, EC 1.7.2.4). Catalysed by nitrous-oxide reductase: nosZ (MYF79_01550).
  Acetaldehyde <=> Acetate. Acetaldehyde + NAD+ + H2O <=> Acetate + NADH + H+ (R00710, EC 1.2.1.3). Catalysed by aldehyde dehydrogenase (NAD+): MYF79_07760.
  Acetaldehyde <=> Acetate. Acetaldehyde + NADP+ + H2O <=> Acetate + NADPH + H+ (R00711, EC 1.2.1.-). Catalysed by aldehyde dehydrogenase: MYF79_17745.
  Glycolate <=> Glyoxylate. Glycolate + NAD+ <=> Glyoxylate + NADH + H+ (R00717, EC 1.1.1.26). Catalysed by glyoxylate reductase: MYF79_29595.
  Pyruvate <=> Phosphoenolpyruvate. ATP + Pyruvate <=> ADP + Phosphoenolpyruvate (R00200, EC 2.7.1.40). Catalysed by pyruvate kinase: pyk (MYF79_11450).
  Pyruvate <=> Acetyl-CoA. Pyruvate + CoA + NAD+ <=> Acetyl-CoA + CO2 + NADH + H+ (R00209, EC 1.2.1.104). Catalysed by pyruvate dehydrogenase E1 component subunit alpha: pdhA (MYF79_22640); pyruvate dehydrogenase E1 component subunit beta: MYF79_11230; dihydrolipoyl dehydrogenase: lpdA (MYF79_27150); pyruvate dehydrogenase E2 component (dihydrolipoyllysine-residue acetyltransferase): MYF79_31090.
  Succinate semialdehyde <=> Succinate. Succinate semialdehyde + NAD+ + H2O <=> Succinate + NADH + H+ (R00713, EC 1.2.1.16). Catalysed by succinate-semialdehyde dehydrogenase / glutarate-semialdehyde dehydrogenase: MYF79_11435.
  Succinate semialdehyde <=> Succinate. Succinate semialdehyde + NADP+ + H2O <=> Succinate + NADPH + H+ (R00714, EC 1.2.1.16, 1.2.1.79). Catalysed by succinate-semialdehyde dehydrogenase / glutarate-semialdehyde dehydrogenase: MYF79_11435.

This pathway is Microbial metabolism in diverse environments - Chitinophaga filiformis.
KEGG pathway cfil01120
Class: Pathway map
